Purine metabolism in Legionella steelei
Subsystem of 947033.5 (emmamglass/ProbioticsAndWomensHealth), a genome-scale metabolic model of Legionella steelei. It holds 84 reactions and 107 genes.
The model file names no subsystems; reactions are grouped by the subsystem or pathway that their identifiers have in BiGG, VMH, KEGG or MetaCyc, so a group may be only a fragment of its pathway.
Identifiers like saf:SULAZ_1426 are KEGG genes, often of other species, which seem to stand in for this genome's matching genes.

- H2O + ATP => Phosphate + ADP + H+ in the cytosol. 3.6.4.9-RXN (EC 3.6.1.15, 3.6.1.3, 3.6.1.5), encoded by saf:SULAZ_1426 or tmc:LMI_2668 or lcj:NCTC11976_00882 or oho:Oweho_0489 or slo:Shew_1203 or lfa:LFA_pA0023 or cfm:BJL90_02685 or xau:Xaut_4589 or spoa:EQM13_00950 or bths:CNY62_07920 or aaxa:NCTC10138_00241 or saci:Sinac_7086 or dfc:DFI_15895 or hwa:HQ_1119A or rub:GBA63_18945 or lph:LPV_1110 or wwe:P147_WWE3C01G0337 or lcj:NCTC11976_01503 or gps:C427_1952 or vah:G7081_05210.
- AMP + H2O => Adenosine + Phosphate in the cytosol. 5'-Nucleotidase (EC 3.1.3.5), encoded by mdv:C5Q96_06450 or lcj:NCTC11976_01951 or pcay:FRD00_28655 or bana:BARAN1_0251.
- H2O + Adenosine <=> Adenine + beta-D-Ribofuranose in the cytosol. N-Ribosyladenine Ribohydrolase (EC 3.2.2.1, 3.2.2.7), encoded by cek:D0B88_01565.
- PRPP + Adenine => PPi + AMP + H+ in the cytosol. ADENPRIBOSYLTRAN-RXN (EC 2.4.2.7, 2.4.2.8), encoded by lcj:NCTC11976_02260 or syf:Synpcc7942_2454.
- H2O + AMP <=> alpha-D-Ribose 5-phosphate + Adenine in the cytosol. Amp Phosphoribohydrolase (EC 3.2.2.4), encoded by mej:Q7A_599.
- Phosphate + Adenosine <=> Adenine + Ribose 1-phosphate in the cytosol. Purine Nucleoside Phosphorylase (EC 2.4.2.1), encoded by apv:Apar_0977.
- Adenine + deoxyribose-1-phosphate => Phosphate + Deoxyadenosine in the cytosol. Deoxyadenosine:orthophosphate ribosyltransferase (EC 2.4.2.1), encoded by apv:Apar_0977.
- H2O + H+ + Deoxyadenosine <=> Deoxyinosine + NH3 in the cytosol. Deoxyadenosine Aminohydrolase (EC 3.5.4.4), encoded by lcj:NCTC11976_03258 or lcj:NCTC11976_03306.
- Ribose 1-phosphate + XAN => Phosphate + Xanthosine in the cytosol. Xanthosine:Orthophosphate Ribosyltransferase (EC 2.4.2.-, 2.4.2.1), encoded by lcj:NCTC11976_02402 or apv:Apar_0977.
- H2O + Xanthosine <=> D-Ribose + XAN in the cytosol. RXN0-363 (EC 3.2.2.1, 3.2.2.8), encoded by cek:D0B88_01565.
- PRPP + XAN => PPi + H+ + XMP in the cytosol. Xmp:Pyrophosphate Phosphoribosyltransferase (EC 2.4.2.22, 2.4.2.8), encoded by lcj:NCTC11976_02260.
- XMP + H2O => Xanthosine + Phosphate in the cytosol. Xanthosine 5'-Phosphate Phosphohydrolase (EC 3.1.3.5), encoded by mdv:C5Q96_06450 or lcj:NCTC11976_01951 or pcay:FRD00_28655 or bana:BARAN1_0251.
- H2O + NAD + IMP <=> NADH + H+ + XMP in the cytosol. IMP dehydrogenase (EC 1.1.1.205), encoded by lcj:NCTC11976_02084 or mif:Metin_1180 or lcj:NCTC11976_00832 or sdl:Sdel_0486 or mja:MJ_1616 or mpl:Mpal_2060.
- ATP + NH3 + XMP => PPi + AMP + 3 H+ + GMP in the cytosol. Gmp Synthetase (EC 6.3.4.1, 6.3.5.2), encoded by ftu:FTT_0909 or lcj:NCTC11976_02085.
- GMP + H2O <=> Guanosine + Phosphate in the cytosol. 5'-AMP nucleotidase (EC 3.1.3.5), encoded by mdv:C5Q96_06450 or lcj:NCTC11976_01951 or pcay:FRD00_28655 or bana:BARAN1_0251.
- H2O + Guanosine <=> Guanine + beta-D-Ribofuranose in the cytosol. Guanosine ribohydrolase (EC 3.2.2.1), encoded by cek:D0B88_01565.
- PRPP + Guanine => PPi + H+ + GMP in the cytosol. Diphosphate 5-Phospho-Alpha-D-Ribosyltransferase (EC 2.4.2.22, 2.4.2.7, 2.4.2.8), encoded by lcj:NCTC11976_02260 or syf:Synpcc7942_2454.
- H2O + cGMP <=> H+ + GMP in the cytosol. Guanosine 3',5'-Cyclic Phosphate 5'-Nucleotidohydrolase, Nucleus (EC 3.1.4.17, 3.1.4.35), encoded by hse:Hsero_0309.
- ATP + H+ + GMP <=> ADP + GDP in the cytosol. Guanylate Kinase (EC 2.7.4.8), encoded by lcj:NCTC11976_01706.
- Guanine + deoxyribose-1-phosphate => Phosphate + Deoxyguanosine in the cytosol. Deoxyguanosine:orthophosphate ribosyltransferase (EC 2.4.2.1, 2.4.2.4), encoded by apv:Apar_0977.
- H2O + dGTP <=> Deoxyguanosine + H+ + Triphosphate in the cytosol. dGTP triphosphohydrolase (EC 3.1.5.1), encoded by lcj:NCTC11976_02603.
- Guanine + Ribose 1-phosphate => Phosphate + Guanosine in the cytosol. Purine Nucleoside Phosphorylase (EC 2.4.2.1, 2.4.2.15), encoded by apv:Apar_0977.
- H2O + Inosine <=> HYXN + beta-D-Ribofuranose in the cytosol. Inosinase (EC 3.2.2.1, 3.2.2.2), encoded by cek:D0B88_01565.
- PRPP + HYXN => PPi + H+ + IMP in the cytosol. Hypoxanthine Phosphoribosyltransferase (EC 2.4.2.8), encoded by lcj:NCTC11976_02260.
- IMP + H2O <=> Inosine + Phosphate in the cytosol. 5'-AMP nucleotidase (EC 3.1.3.5, 3.1.3.99), encoded by mdv:C5Q96_06450 or lcj:NCTC11976_01951 or pcay:FRD00_28655 or bana:BARAN1_0251.
- H2O + H+ + Adenosine <=> NH3 + Inosine in the cytosol. Adenosine Deaminase (EC 3.5.4.4), encoded by lcj:NCTC11976_03258 or lcj:NCTC11976_03306.
- GTP + L-Aspartate + IMP => Adenylosuccinate + Phosphate + GDP + 2 H+ in the cytosol. ADENYLOSUCCINATE-SYNTHASE-RXN (EC 6.3.4.4), encoded by lcj:NCTC11976_03259.
- Adenylosuccinate <=> AMP + Fumarate in the cytosol. 6-N-(1,2-dicarboxyethyl)AMP AMP-lyase (EC 4.3.2.2), encoded by lcj:NCTC11976_02787.
- SAICAR <=> Fumarate + AICAR in the cytosol. 6-N-(1,2-Dicarboxyethyl)Amp Amp-Lyase (EC 4.3.2.2), encoded by lcj:NCTC11976_02787.
- 10-Formyltetrahydrofolate + AICAR <=> FAICAR + Tetrahydrofolate in the cytosol. 10-Formyltetrahydrofolate:5'-phosphoribosyl-5-amino-4- (EC 2.1.2.3), encoded by lcj:NCTC11976_03286.
- 10-Formyltetrahydrofolate + GAR <=> H+ + Tetrahydrofolate + N-Formyl-GAR in the cytosol. Phosphoribosylglycinamide Formyltransferase (EC 2.1.2.2), encoded by llo:LLO_3280.
- L-Glutamine + N-Formyl-GAR + H2O + ATP => 5'-Phosphoribosylformylglycinamidine + ADP + Phosphate + L-Glutamate + H+ in the cytosol. Phosphoribosylformylglycinamidine Synthase (EC 6.3.5.3), encoded by taci:TDSAC_1210 or hco:LOKO_01542.
- ATP + 5'-Phosphoribosylformylglycinamidine <=> AIR + ADP + Phosphate + H+ in the cytosol. Phosphoribosylformylglycinamidine Cyclo-Ligase (EC 6.3.3.1), encoded by kbs:EPA93_31380 or lcj:NCTC11976_00505.
- ATP + H2CO3 + AIR => 5-phosphoribosyl-5-carboxyaminoimidazole + ADP + Phosphate + 2 H+ in the cytosol. 5-Amino-1-(5-Phospho-D-Ribosyl)Imidazole:Carbon-Dioxide Ligase (Adp-Forming) (EC 6.3.4.18), encoded by lpn:lpg0217.
- FAICAR => H2O + IMP in the cytosol. IMP 1,2-hydrolase (decyclizing) (EC 2.1.2.3, 3.5.4.10), encoded by lcj:NCTC11976_03286.
- HYXN + Ribose 1-phosphate => Phosphate + Inosine in the cytosol. Inosine:Phosphate Alpha-D-Ribosyltransferase (EC 2.4.2.1, 2.4.2.15), encoded by apv:Apar_0977.
- HYXN + deoxyribose-1-phosphate => Phosphate + Deoxyinosine in the cytosol. Deoxyinosine:orthophosphate ribosyltransferase (EC 2.4.2.1, 2.4.2.4), encoded by apv:Apar_0977.
- H2O + ATP + L-Glutamine + XMP => PPi + AMP + L-Glutamate + 3 H+ + GMP in the cytosol. GMP synthase (EC 6.3.5.2), encoded by ftu:FTT_0909 or lcj:NCTC11976_02085.
- dAMP + H2O => Deoxyadenosine + Phosphate in the cytosol. 2'-Deoxyadenosine 5'-monophosphate phosphohydrolase (EC 3.1.3.5), encoded by mdv:C5Q96_06450 or lcj:NCTC11976_01951 or pcay:FRD00_28655 or bana:BARAN1_0251.
- ATP => cAMP + PPi + H+ in the cytosol. Adenylate Cyclase, Nucleus (EC 4.6.1.1), encoded by laj:A0128_13860 or sulr:B649_05835 or lcj:NCTC11976_01140 or arp:NIES39_E02730 or lcj:NCTC11976_00532 or lfa:LFA_3536 or lcj:NCTC11976_01170 or lfs:HFV01_24045 or bof:FQV39_14950 or ter:Tery_3412 or oxy:HCG48_15465 or mrd:Mrad2831_5657 or pser:ABRG53_f005 or oxy:HCG48_24790 or oac:Oscil6304_5106 or lej:ETW24_02810 or lfa:LFA_1061 or lcj:NCTC11976_02266 or rhl:LPU83_pLPU83d0820 or lcj:NCTC11976_01812 or lcj:NCTC11976_03181.
- H2O + cAMP => AMP + H+ in the cytosol. Adenosine 3',5'-Phosphate 5'-Nucleotidohydrolase, Nucleus (EC 3.1.4.17, 3.1.4.53), encoded by hse:Hsero_0309 or mrm:A7982_13090 or nox:C5F49_07210.
- GTP => cGMP + PPi + H+ in the cytosol. Guanylate Cyclase, Nucleus (EC 4.6.1.1, 4.6.1.2), encoded by laj:A0128_13860 or sulr:B649_05835 or lcj:NCTC11976_01140 or arp:NIES39_E02730 or lcj:NCTC11976_00532 or lfa:LFA_3536 or lcj:NCTC11976_01170 or lfs:HFV01_24045 or bof:FQV39_14950 or pser:ABRG53_0382 or ter:Tery_3412 or oxy:HCG48_15465 or mrd:Mrad2831_5657 or pser:ABRG53_f005 or oxy:HCG48_24790 or oac:Oscil6304_5106 or lej:ETW24_02810 or lfa:LFA_1061 or lcj:NCTC11976_02266 or rhl:LPU83_pLPU83d0820 or lcj:NCTC11976_01812 or lcj:NCTC11976_03181.
- APS + PPi => Sulfate + ATP in the cytosol. Sulfate Adenylyltransferase (EC 2.7.7.4), encoded by brk:CWS35_01960 or acry:AC20117_02190 or pdis:D8B20_13560 or nio:NITINOP_1277 or bgz:XH91_06245 or pmob:HG718_01310 or taz:TREAZ_1731.
- ATP + APS <=> 3-phosphoadenylylsulfate + ADP + H+ in the cytosol. Adenylylsulfate Kinase (EC 2.7.1.25), encoded by brk:CWS35_01960 or nio:NITINOP_1277 or bgz:XH91_06245 or pmob:HG718_01310 or taz:TREAZ_1731.
- ATP + GTP <=> AMP + 2 H+ + Guanosine 5'-triphosphate,3'-diphosphate in the cytosol. Gtp Diphosphokinase (EC 2.7.6.5), encoded by lcj:NCTC11976_02371 or lcj:NCTC11976_01708.
- Guanosine 5'-triphosphate,3'-diphosphate + H2O => Guanosine 3',5'-bis(diphosphate) + Phosphate + H+ in the cytosol. Guanosine-5'-Triphosphate,3'-Diphosphate Pyrophosphatase (EC 3.6.1.11, 3.6.1.40), encoded by tid:Thein_0147 or tav:G4V39_10830.
- H2O + Guanosine 3',5'-bis(diphosphate) => PPi + GDP in the cytosol. Guanosine-3',5'-bis(diphosphate) 3'-pyrophosphohydrolase (EC 3.1.7.2), encoded by lcj:NCTC11976_01708.
- Allantoin <=> (R)-Allantoin in the cytosol. (S)(+)-Allantoin racemase (EC 5.1.99.3), encoded by rhz:RHPLAN_28100.
- XTP + H2O => PPi + 2 H+ + XMP in the cytosol. XTP pyrophosphohydrolase (EC 3.6.1.-, 3.6.1.19, 3.6.1.66), encoded by htq:FRZ44_51300 or lcj:NCTC11976_00149 or cst:CLOST_0588.
- H2O + GTP => PPi + 2 H+ + GMP in the cytosol. GTP diphosphohydrolase (diphosphate-forming) (EC 3.6.1.19, 3.6.1.8), encoded by htq:FRZ44_51300 or lcj:NCTC11976_00149 or slo:Shew_1203 or cst:CLOST_0588.
- 5'-Phosphoribosyl-4-carboxy-5-aminoimidazole => 5-phosphoribosyl-5-carboxyaminoimidazole + H+ in the cytosol. 5-carboxyamino-1-(5-phospho-D-ribosyl)imidazole carboxymutase (EC 5.4.99.18), encoded by lpo:LPO_0252.
- H2O + ATP => PPi + AMP + 2 H+ in the cytosol. ATP Pyrophosphatase (EC 3.6.1.8), encoded by slo:Shew_1203.
- GDP + Phosphoenolpyruvate + H+ <=> Pyruvate + GTP in the cytosol. GTP:pyruvate 2-O-phosphotransferase (EC 2.7.1.40), encoded by llo:LLO_3264.
- Phosphoenolpyruvate + H+ + dGDP <=> Pyruvate + dGTP in the cytosol. dATP:pyruvate O2-phosphotransferase (EC 2.7.1.40), encoded by llo:LLO_3264.
- Phosphoenolpyruvate + H+ + dADP <=> Pyruvate + dATP in the cytosol. dATP:pyruvate 2-O-phosphotransferase (EC 2.7.1.40), encoded by llo:LLO_3264.
- ATP + dADP <=> ADP + dATP in the cytosol. Dadp Phosphotransferase (EC 2.7.4.6), encoded by lcj:NCTC11976_02173.
- H2O + dGTP => PPi + 2 H+ + dGMP in the cytosol. 2'-Deoxyguanosine 5'-triphosphate diphosphohydrolase (EC 3.6.1.-, 3.6.1.19), encoded by htq:FRZ44_51300 or lcj:NCTC11976_00149 or cst:CLOST_0588.
- dGMP + H2O => Deoxyguanosine + Phosphate in the cytosol. 2'-Deoxyguanosine 5'-monophosphate phosphohydrolase (EC 3.1.3.5), encoded by mdv:C5Q96_06450 or lcj:NCTC11976_01951 or pcay:FRD00_28655 or bana:BARAN1_0251.
- ATP + H+ + dGMP <=> ADP + dGDP in the cytosol. Dgmp Phosphotransferase (EC 2.7.4.12, 2.7.4.8), encoded by lcj:NCTC11976_01706.
- GDP + trdrd <=> H2O + dGDP + trdox in the cytosol. 2'-Deoxyguanosine 5'-diphosphate:oxidized-thioredoxin (EC 1.17.4.1), encoded by lcj:NCTC11976_02489 or lcj:NCTC11976_02488.
- ATP + dGDP <=> ADP + dGTP in the cytosol. Dgdp Phosphotransferase (EC 2.7.4.6), encoded by lcj:NCTC11976_02173.
- ADP + trdrd <=> H2O + dADP + trdox in the cytosol. 2'-Deoxyadenosine 5'-diphosphate:oxidized-thioredoxin (EC 1.17.4.1), encoded by lcj:NCTC11976_02489 or lcj:NCTC11976_02488.
- ATP + H+ + dAMP <=> ADP + dADP in the cytosol. Atp:Damp Phosphotransferase (EC 2.7.4.11, 2.7.4.3), encoded by lcj:NCTC11976_02424.
- ATP + APS => Sulfate + H+ + AppppA in the cytosol. APS:ATP adenylyltransferase (EC 2.7.7.53), encoded by mmal:CKJ54_13250 or thm:CL1_0673.
- AppppA + H2O <=> 2 ADP in the cytosol. Bis(5'-Nucleosyl)-Tetraphosphatase (Symmetrical) (EC 3.6.1.41), encoded by lcj:NCTC11976_00752 or mict:FIU95_01985.
- ATP + ADP => Phosphate + H+ + AppppA in the cytosol. ADP:ATP adenylyltransferase (EC 2.7.7.53), encoded by mmal:CKJ54_13250 or thm:CL1_0673.
- (S)-(+)-allantoin + H2O => Allantoate + H+ in the cytosol. Allantoinase (EC 3.5.2.5), encoded by lib:E4T55_07530 or lsh:CAB17_10865.
- Urate + NADH + O2 + H+ => 5-Hydroxyisourate + H2O + NAD in the cytosol. Urate,Nadh:Oxygen Oxidoreductase (5-Hydroxyisourate Forming) (EC 1.14.13.113), encoded by gmr:GmarT_00540.
- 5-Amino-4-imidazolecarboxyamide + PRPP => AICAR + PPi + H+ in the cytosol. 1-(5'-Phosphoribosyl)-5-Amino-4-Imidazolecarboxamide:Pyrophosphate Phosphoribosyltransferase (EC 2.4.2.7), encoded by syf:Synpcc7942_2454.
- =>. ATP:ADP phosphatransferase, encoded by lcj:NCTC11976_02173. Closed in the default model.
- ATP + GDP <=> ADP + GTP in the cytosol. Gdp Phosphotransferase (EC 2.7.4.6), encoded by lcj:NCTC11976_02173.
- dIDP + ATP <=> dITP + ADP in the cytosol. Atp:Didp Phosphotransferase (EC 2.7.4.6), encoded by lcj:NCTC11976_02173.
- dITP + H2O => dIMP + PPi + 2 H+ in the cytosol. 2'-Deoxyinosine-5'-triphosphate pyrophosphohydrolase (EC 3.6.1.-, 3.6.1.19), encoded by htq:FRZ44_51300 or lcj:NCTC11976_00149 or cst:CLOST_0588.
- H2O + L-Glutamine + PRPP => PPi + L-Glutamate + H+ + 5-Phosphoribosylamine in the cytosol. Glutamine Ribosylpyrophosphate 5-Phosphate Amidotransferase (EC 2.4.2.14), encoded by lcj:NCTC11976_00508.
- 5-Phosphoribosylamine + ATP + Glycine => ADP + Phosphate + H+ + GAR in the cytosol. Phosphoribosylglycinamide Synthetase (EC 6.3.4.13), encoded by lcj:NCTC11976_00509.
- H2O + ADP => Phosphate + AMP + 2 H+ in the cytosol. ADP phosphohydrolase (EC 3.6.1.5), encoded by lph:LPV_1110.
- H2O + GTP => Phosphate + GDP + H+ in the cytosol. 3.6.5.1-RXN (EC 3.6.1.15, 3.6.1.5), encoded by lph:LPV_1110.
- H2O + GDP => Phosphate + 2 H+ + GMP in the cytosol. Nucleoside-Diphosphatase (Gdp), Golgi (EC 3.6.1.42, 3.6.1.5, 3.6.1.6), encoded by lph:LPV_1110.
- ATP + L-Aspartate + 5'-Phosphoribosyl-4-carboxy-5-aminoimidazole => ADP + Phosphate + 2 H+ + SAICAR in the cytosol. Phosphoribosylaminoimidazole-Succinocarboxamide Synthetase (EC 6.3.2.6), encoded by lcj:NCTC11976_00507.
- ATP + AMP + H+ <=> 2 ADP in the cytosol. Adenylokinase (EC 2.7.4.3), encoded by lcj:NCTC11976_02424.
- H2O + ITP => PPi + 2 H+ + IMP in the cytosol. Inosine 5'-triphosphate pyrophosphohydrolase (EC 3.6.1.-, 3.6.1.19, 3.6.1.8), encoded by htq:FRZ44_51300 or lcj:NCTC11976_00149 or slo:Shew_1203 or cst:CLOST_0588.
- ATP + IDP <=> ADP + ITP in the cytosol. ATP:IDP phosphotransferase (EC 2.7.4.6), encoded by lcj:NCTC11976_02173.
- H2O + ITP => Phosphate + H+ + IDP in the cytosol. Itp Phosphohydrolase (EC 3.6.1.-, 3.6.1.15, 3.6.1.5), encoded by lph:LPV_1110.
- H2O + IDP => Phosphate + 2 H+ + IMP in the cytosol. Idp Phosphohydrolase (EC 3.6.1.5, 3.6.1.6, 3.6.1.64), encoded by lph:LPV_1110.

Genes: saf:SULAZ_1426, tmc:LMI_2668, lcj:NCTC11976_00882, oho:Oweho_0489, slo:Shew_1203, lfa:LFA_pA0023, cfm:BJL90_02685, xau:Xaut_4589, spoa:EQM13_00950, bths:CNY62_07920, aaxa:NCTC10138_00241, saci:Sinac_7086, dfc:DFI_15895, hwa:HQ_1119A, rub:GBA63_18945, lph:LPV_1110, wwe:P147_WWE3C01G0337, lcj:NCTC11976_01503, gps:C427_1952, vah:G7081_05210, mdv:C5Q96_06450, lcj:NCTC11976_01951, pcay:FRD00_28655, bana:BARAN1_0251, laj:A0128_13860, sulr:B649_05835, lcj:NCTC11976_01140, arp:NIES39_E02730, lcj:NCTC11976_00532, lfa:LFA_3536, lcj:NCTC11976_01170, lfs:HFV01_24045, bof:FQV39_14950, ter:Tery_3412, oxy:HCG48_15465, mrd:Mrad2831_5657, pser:ABRG53_f005, oxy:HCG48_24790, oac:Oscil6304_5106, lej:ETW24_02810, lfa:LFA_1061, lcj:NCTC11976_02266, rhl:LPU83_pLPU83d0820, lcj:NCTC11976_01812, lcj:NCTC11976_03181, pser:ABRG53_0382, lcj:NCTC11976_02084, mif:Metin_1180, lcj:NCTC11976_00832, sdl:Sdel_0486, mja:MJ_1616, mpl:Mpal_2060, tid:Thein_0147, tav:G4V39_10830, cek:D0B88_01565, brk:CWS35_01960, acry:AC20117_02190, pdis:D8B20_13560, nio:NITINOP_1277, bgz:XH91_06245, pmob:HG718_01310, taz:TREAZ_1731, lcj:NCTC11976_02371, lcj:NCTC11976_01708, taci:TDSAC_1210, hco:LOKO_01542, lcj:NCTC11976_03259, rhz:RHPLAN_28100, htq:FRZ44_51300, lcj:NCTC11976_00149, cst:CLOST_0588, llo:LLO_3280, lcj:NCTC11976_00752, mict:FIU95_01985, ftu:FTT_0909, lcj:NCTC11976_02085, kbs:EPA93_31380, lcj:NCTC11976_00505, lcj:NCTC11976_02260, syf:Synpcc7942_2454, lcj:NCTC11976_02402, apv:Apar_0977, lcj:NCTC11976_03258, lcj:NCTC11976_03306, lpo:LPO_0252, llo:LLO_3264, hse:Hsero_0309, mrm:A7982_13090, nox:C5F49_07210, lcj:NCTC11976_02787, mmal:CKJ54_13250, thm:CL1_0673, lib:E4T55_07530, lsh:CAB17_10865, gmr:GmarT_00540, lcj:NCTC11976_02489, lcj:NCTC11976_02488, lcj:NCTC11976_01706, lpn:lpg0217, lcj:NCTC11976_02603, lcj:NCTC11976_00509, lcj:NCTC11976_02173, lcj:NCTC11976_00508, mej:Q7A_599, lcj:NCTC11976_03286, lcj:NCTC11976_00507, lcj:NCTC11976_02424